Pathway: Carbon fixation pathways in prokaryotes - Vreelandella aquamarina SCSIO 43005
KEGG pathway hmd00720
Organism: Vreelandella aquamarina SCSIO 43005 (Prokaryotes > Bacteria > other Gammaproteobacteria > Vreelandella)
Derived from the reference map by orthology, which does not show that the pathway is active here.
Class: Metabolism > Energy metabolism

[Phosphate acetyltransferase-acetate kinase pathway, acetyl-CoA => acetate (module M00579, complete in this genome)]
Step 1: Acetyl-CoA <=> Acetyl phosphate. Acetyl-CoA + Orthophosphate <=> CoA + Acetyl phosphate (R00230, EC 2.3.1.8). Catalysed by phosphate acetyltransferase: CTT34_04645.
Step 2: Acetyl phosphate <=> Acetate. ATP + Acetate <=> ADP + Acetyl phosphate (R00315, EC 2.7.2.1). Catalysed by acetate kinase: CTT34_04650.

[Reductive citrate cycle (Arnon-Buchanan cycle) (module M00173, partly present)]
Step 1: Acetyl-CoA => Pyruvate. Reaction R01196 or R10866. No gene is listed for this step.
Step 2: Pyruvate => Phosphoenolpyruvate. ATP + Pyruvate + H2O <=> AMP + Phosphoenolpyruvate + Orthophosphate (R00199, EC 2.7.9.2). Catalysed by pyruvate, water dikinase: CTT34_08210.
Step 3: Phosphoenolpyruvate => Oxaloacetate. Orthophosphate + Oxaloacetate <=> H2O + Phosphoenolpyruvate + CO2 (R00345, EC 4.1.1.31). Catalysed by phosphoenolpyruvate carboxylase: CTT34_10955.
Step 4: Oxaloacetate => (S)-Malate. (S)-Malate + NAD+ <=> Oxaloacetate + NADH + H+ (R00342, EC 1.1.1.37). Catalysed by malate dehydrogenase: CTT34_12325.
Step 5: (S)-Malate <=> Fumarate. (S)-Malate <=> Fumarate + H2O (R01082, EC 4.2.1.2). Catalysed by fumarate hydratase, class I: CTT34_09530; fumarate hydratase, class II: aspA (CTT34_08075).
Step 6: Fumarate <=> Succinate. Quinone + Succinate <=> Hydroquinone + Fumarate (R02164, EC 1.3.5.1). Catalysed by succinate dehydrogenase flavoprotein subunit: CTT34_05450; succinate dehydrogenase iron-sulfur subunit: sdhB (CTT34_05455); succinate dehydrogenase cytochrome b subunit: sdhC (CTT34_05440); succinate dehydrogenase membrane anchor subunit: sdhD (CTT34_05445).
Step 7: Succinate => Succinyl-CoA. ATP + Succinate + CoA <=> ADP + Orthophosphate + Succinyl-CoA (R00405, EC 6.2.1.5). Catalysed by succinyl-CoA synthetase alpha subunit: CTT34_05480; succinyl-CoA synthetase beta subunit: CTT34_05475.
Step 8: Succinyl-CoA => 2-Oxoglutarate. Reaction R01197. No gene is listed for this step.
Step 9: 2-Oxoglutarate => Isocitrate. Isocitrate + NADP+ <=> 2-Oxoglutarate + CO2 + NADPH + H+ (R00267, EC 1.1.1.42). Catalysed by isocitrate dehydrogenase: CTT34_05660.
Step 10: Isocitrate => cis-Aconitate. Isocitrate <=> cis-Aconitate + H2O (R01900, EC 4.2.1.3). Catalysed by aconitate hydratase A / 2-methylisocitrate dehydratase: acnA (CTT34_15630).
Step 11: cis-Aconitate => Citrate. Citrate <=> cis-Aconitate + H2O (R01325, EC 4.2.1.3). Catalysed by aconitate hydratase A / 2-methylisocitrate dehydratase: acnA.
Step 12: Citrate => (3S)-Citryl-CoA. Reaction R01322. No gene is listed for this step.
Step 13: (3S)-Citryl-CoA => Oxaloacetate + Acetyl-CoA. Reaction R00354. No gene is listed for this step.

[Further reactions]
- Acetyl-CoA => Malonyl-CoA. ATP + Acetyl-CoA + HCO3- <=> ADP + Orthophosphate + Malonyl-CoA (R00742, EC 6.4.1.2). Catalysed by acetyl-CoA carboxylase, biotin carboxylase subunit: accC (CTT34_09970); acetyl-CoA carboxylase carboxyl transferase subunit alpha: CTT34_02875; acetyl-CoA carboxylase carboxyl transferase subunit beta: CTT34_07960; acetyl-CoA carboxylase biotin carboxyl carrier protein: accB (CTT34_09965).
- Acetoacetyl-CoA => Acetyl-CoA. 2 Acetyl-CoA <=> CoA + Acetoacetyl-CoA (R00238, EC 2.3.1.9). Catalysed by acetyl-CoA C-acetyltransferase: CTT34_01875, CTT34_06760, CTT34_17605.
- 10-Formyltetrahydrofolate => 5,10-Methenyltetrahydrofolate. 5,10-Methenyltetrahydrofolate + H2O <=> 10-Formyltetrahydrofolate + H+ (R01655, EC 3.5.4.9). Catalysed by methylenetetrahydrofolate dehydrogenase (NADP+) / methenyltetrahydrofolate cyclohydrolase: CTT34_09605.
- 5,10-Methenyltetrahydrofolate => 5,10-Methylenetetrahydrofolate. 5,10-Methylenetetrahydrofolate + NADP+ <=> 5,10-Methenyltetrahydrofolate + NADPH (R01220, EC 1.5.1.5). Catalysed by methylenetetrahydrofolate dehydrogenase (NADP+) / methenyltetrahydrofolate cyclohydrolase: CTT34_09605.
- 5,10-Methylenetetrahydrofolate => 5-Methyltetrahydrofolate. 5-Methyltetrahydrofolate + NAD+ <=> 5,10-Methylenetetrahydrofolate + NADH + H+ (R07168, EC 1.5.1.54). Catalysed by methylenetetrahydrofolate reductase (NADH): metF (CTT34_00280).
- Acetate => Acetyl-CoA. ATP + Acetate + CoA <=> AMP + Diphosphate + Acetyl-CoA (R00235, EC 6.2.1.1). Catalysed by acetyl-CoA synthetase: CTT34_06770, acs (CTT34_14880).

[Modules complete in this genome]
- Phosphate acetyltransferase-acetate kinase pathway, acetyl-CoA => acetate (M00579)
